# Biosynthesis of cofactors - Liquorilactobacillus mali
KEGG pathway lmal01240
Organism: Liquorilactobacillus mali (Prokaryotes > Bacteria > Bacilli > Liquorilactobacillus)
The steps and any description are KEGG's general ones. This genome's genes are matched to them by orthology.
Only part of this genome's gene assignments is listed here.
Class: Pathway map

## Pyrimidine ribonucleotide biosynthesis, UMP => UDP/UTP,CDP/CTP (module M00052, complete in this genome)
1. UMP <=> UDP. ATP + UMP <=> ADP + UDP (R00158, EC 2.7.4.22). Catalysed by uridylate kinase: LM596_06680.
2. UDP <=> UTP. ATP + UDP <=> ADP + UTP (R00156, EC 2.7.4.6). Catalysed by nucleoside-diphosphate kinase: LM596_05650.
3. UTP => CTP. ATP + UTP + Ammonia <=> ADP + Orthophosphate + CTP (R00571, EC 6.3.4.2). Catalysed by CTP synthase: LM596_02640. Alternatively: ATP + UTP + L-Glutamine + H2O <=> ADP + Orthophosphate + CTP + L-Glutamate (R00573, EC 6.3.4.2). Catalysed by CTP synthase: LM596_02640.
4. CTP <=> CDP. ATP + CDP <=> ADP + CTP (R00570, EC 2.7.4.6). Catalysed by nucleoside-diphosphate kinase: LM596_05650.

## Coenzyme A biosynthesis, pantothenate => CoA (module M00120, complete in this genome)
1. Pantothenate => D-4'-Phosphopantothenate. ATP + Pantothenate <=> ADP + D-4'-Phosphopantothenate (R03018, EC 2.7.1.33). Catalysed by type I pantothenate kinase: LM596_01305.
2. D-4'-Phosphopantothenate => (R)-4'-Phosphopantothenoyl-L-cysteine. CTP + D-4'-Phosphopantothenate + L-Cysteine <=> CMP + Diphosphate + (R)-4'-Phosphopantothenoyl-L-cysteine (R04231, EC 6.3.2.5). Catalysed by phosphopantothenoylcysteine decarboxylase / phosphopantothenate---cysteine ligase: coaBC (LM596_07840).
3. (R)-4'-Phosphopantothenoyl-L-cysteine => Pantetheine 4'-phosphate. (R)-4'-Phosphopantothenoyl-L-cysteine <=> Pantetheine 4'-phosphate + CO2 (R03269, EC 4.1.1.36). Catalysed by phosphopantothenoylcysteine decarboxylase / phosphopantothenate---cysteine ligase: coaBC.
4. Pantetheine 4'-phosphate => Dephospho-CoA. ATP + Pantetheine 4'-phosphate <=> Diphosphate + Dephospho-CoA (R03035, EC 2.7.7.3). Catalysed by pantetheine-phosphate adenylyltransferase: coaD (LM596_07220).
5. Dephospho-CoA => CoA. ATP + Dephospho-CoA <=> ADP + CoA (R00130, EC 2.7.1.24). Catalysed by dephospho-CoA kinase: LM596_08090.

## Adenine ribonucleotide biosynthesis, IMP => ADP,ATP (module M00049, complete in this genome)
1. IMP => N6-(1,2-Dicarboxyethyl)-AMP. GTP + IMP + L-Aspartate <=> GDP + Orthophosphate + N6-(1,2-Dicarboxyethyl)-AMP (R01135, EC 6.3.4.4). Catalysed by adenylosuccinate synthase: LM596_00075.
2. N6-(1,2-Dicarboxyethyl)-AMP => AMP. N6-(1,2-Dicarboxyethyl)-AMP <=> Fumarate + AMP (R01083, EC 4.3.2.2). Catalysed by adenylosuccinate lyase: purB (LM596_03715).
3. AMP => ADP. ATP + AMP <=> 2 ADP (R00127, EC 2.7.4.3). Catalysed by adenylate kinase: LM596_01865.
4. ADP => ATP. ATP + NDP <=> ADP + Nucleoside triphosphate (R00331, EC 2.7.4.6). Catalysed by nucleoside-diphosphate kinase: LM596_05650.

## C1-unit interconversion, prokaryotes (module M00140, complete in this genome)
1. Tetrahydrofolate => 5,10-Methylenetetrahydrofolate. 5,10-Methylenetetrahydrofolate + Glycine + H2O <=> Tetrahydrofolate + L-Serine (R00945, EC 2.1.2.1). Catalysed by glycine hydroxymethyltransferase: LM596_09520.
2. 5,10-Methylenetetrahydrofolate <=> 5,10-Methenyltetrahydrofolate. 5,10-Methylenetetrahydrofolate + NADP+ <=> 5,10-Methenyltetrahydrofolate + NADPH (R01220, EC 1.5.1.5). Catalysed by methylenetetrahydrofolate dehydrogenase (NADP+) / methenyltetrahydrofolate cyclohydrolase: folD (LM596_06760).
3. 5,10-Methenyltetrahydrofolate <=> 10-Formyltetrahydrofolate. 5,10-Methenyltetrahydrofolate + H2O <=> 10-Formyltetrahydrofolate + H+ (R01655, EC 3.5.4.9). Catalysed by methylenetetrahydrofolate dehydrogenase (NADP+) / methenyltetrahydrofolate cyclohydrolase: folD.
4. 10-Formyltetrahydrofolate => Tetrahydrofolate. Tetrahydrofolate + Formate + ATP <=> ADP + Orthophosphate + 10-Formyltetrahydrofolate (R00943, EC 6.3.4.3). Catalysed by formate--tetrahydrofolate ligase: LM596_07070.

## Menaquinone biosynthesis, chorismate (+ polyprenyl-PP) => menaquinol (module M00116, partly present)
1. Chorismate <=> Isochorismate (R01717, EC 5.4.4.2). Catalysed by menaquinone-specific isochorismate synthase: LM596_00630.
2. Isochorismate => 2-Succinyl-5-enolpyruvyl-6-hydroxy-3-cyclohexene-1-carboxylate. Isochorismate + 2-Oxoglutarate <=> 2-Succinyl-5-enolpyruvyl-6-hydroxy-3-cyclohexene-1-carboxylate + CO2 (R08165, EC 2.2.1.9). Catalysed by 2-succinyl-5-enolpyruvyl-6-hydroxy-3-cyclohexene-1-carboxylate synthase: menD (LM596_00625).
3. 2-Succinyl-5-enolpyruvyl-6-hydroxy-3-cyclohexene-1-carboxylate => (1R,6R)-6-Hydroxy-2-succinylcyclohexa-2,4-diene-1-carboxylate. 2-Succinyl-5-enolpyruvyl-6-hydroxy-3-cyclohexene-1-carboxylate <=> (1R,6R)-6-Hydroxy-2-succinylcyclohexa-2,4-diene-1-carboxylate + Pyruvate (R08166, EC 4.2.99.20). Catalysed by 2-succinyl-6-hydroxy-2,4-cyclohexadiene-1-carboxylate synthase: menH (LM596_00620).
4. (1R,6R)-6-Hydroxy-2-succinylcyclohexa-2,4-diene-1-carboxylate => 2-Succinylbenzoate. 2-Succinylbenzoate + H2O <=> (1R,6R)-6-Hydroxy-2-succinylcyclohexa-2,4-diene-1-carboxylate (R04031, EC 4.2.1.113). Catalysed by o-succinylbenzoate synthase: menC (LM596_00615).
5. 2-Succinylbenzoate => 2-Succinylbenzoyl-CoA. ATP + 2-Succinylbenzoate + CoA <=> AMP + Diphosphate + 2-Succinylbenzoyl-CoA (R04030, EC 6.2.1.26). Catalysed by o-succinylbenzoate---CoA ligase: menE (LM596_12040).
6. 2-Succinylbenzoyl-CoA => 1,4-Dihydroxy-2-naphthoyl-CoA. 2-Succinylbenzoyl-CoA <=> 1,4-Dihydroxy-2-naphthoyl-CoA + H2O (R07263, EC 4.1.3.36). Catalysed by naphthoate synthase: menB (LM596_12045).
7. 1,4-Dihydroxy-2-naphthoyl-CoA => 1,4-Dihydroxy-2-naphthoate. 1,4-Dihydroxy-2-naphthoyl-CoA + H2O <=> 1,4-Dihydroxy-2-naphthoate + CoA (R07262, EC 3.1.2.28). Catalysed by 1,4-dihydroxy-2-naphthoyl-CoA hydrolase: LM596_12050.
8. 1,4-Dihydroxy-2-naphthoate + all-trans-Polyprenyl diphosphate => Demethylmenaquinol. Reaction R10757.
9. Demethylmenaquinol => Menaquinol. Demethylmenaquinol + S-Adenosyl-L-methionine <=> Menaquinol + S-Adenosyl-L-homocysteine (R09736, EC 2.1.1.163). Catalysed by demethylmenaquinone methyltransferase / 2-methoxy-6-polyprenyl-1,4-benzoquinol methylase: LM596_10750.

## Pimeloyl-ACP biosynthesis, BioC-BioH pathway, malonyl-ACP => pimeloyl-ACP (module M00572, partly present)
1. Malonyl-[acyl-carrier protein] => Malonyl-[acp] methyl ester. Reaction R09543.
2. Malonyl-[acp] methyl ester => 3-Ketoglutaryl-[acp] methyl ester. Malonyl-[acp] methyl ester + Malonyl-[acyl-carrier protein] <=> 3-Ketoglutaryl-[acp] methyl ester + CO2 + Acyl-carrier protein (R10115, EC 2.3.1.179). Catalysed by 3-oxoacyl-[acyl-carrier-protein] synthase II: fabF (LM596_03870).
3. 3-Ketoglutaryl-[acp] methyl ester => 3-Hydroxyglutaryl-[acp] methyl ester. 3-Ketoglutaryl-[acp] methyl ester + NADPH + H+ <=> 3-Hydroxyglutaryl-[acp] methyl ester + NADP+ (R10116, EC 1.1.1.100). Catalysed by 3-oxoacyl-[acyl-carrier protein] reductase: LM596_03605, fabG (LM596_03865), LM596_04565.
4. 3-Hydroxyglutaryl-[acp] methyl ester => Enoylglutaryl-[acp] methyl ester. 3-Hydroxyglutaryl-[acp] methyl ester <=> Enoylglutaryl-[acp] methyl ester + H2O (R10117, EC 4.2.1.59). Catalysed by 3-hydroxyacyl-[acyl-carrier-protein] dehydratase: fabZ (LM596_03840), fabZ (LM596_03880).
5. Enoylglutaryl-[acp] methyl ester => Glutaryl-[acp] methyl ester. Enoylglutaryl-[acp] methyl ester + NADPH + H+ <=> Glutaryl-[acp] methyl ester + NADP+ (R10118, EC 1.3.1.10). Catalysed by enoyl-[acyl-carrier protein] reductase I: fabI (LM596_03900).
6. Glutaryl-[acp] methyl ester => 3-Ketopimeloyl-[acp] methyl ester. Glutaryl-[acp] methyl ester + Malonyl-[acyl-carrier protein] <=> 3-Ketopimeloyl-[acp] methyl ester + CO2 + Acyl-carrier protein (R10119, EC 2.3.1.179). Catalysed by 3-oxoacyl-[acyl-carrier-protein] synthase II: fabF.
7. 3-Ketopimeloyl-[acp] methyl ester => 3-Hydroxypimeloyl-[acp] methyl ester. 3-Ketopimeloyl-[acp] methyl ester + NADPH + H+ <=> 3-Hydroxypimeloyl-[acp] methyl ester + NADP+ (R10120, EC 1.1.1.100). Catalysed by 3-oxoacyl-[acyl-carrier protein] reductase: LM596_03605, fabG, LM596_04565.
8. 3-Hydroxypimeloyl-[acp] methyl ester => Enoylpimeloyl-[acp] methyl ester. 3-Hydroxypimeloyl-[acp] methyl ester <=> Enoylpimeloyl-[acp] methyl ester + H2O (R10121, EC 4.2.1.59). Catalysed by 3-hydroxyacyl-[acyl-carrier-protein] dehydratase: fabZ.
9. Enoylpimeloyl-[acp] methyl ester => Pimeloyl-[acyl-carrier protein] methyl ester. Enoylpimeloyl-[acp] methyl ester + NADPH + H+ <=> Pimeloyl-[acyl-carrier protein] methyl ester + NADP+ (R10122, EC 1.3.1.10). Catalysed by enoyl-[acyl-carrier protein] reductase I: fabI.
10. Pimeloyl-[acyl-carrier protein] methyl ester => Pimeloyl-[acyl-carrier protein]. Reaction R09725.

## De novo pyrimidine biosynthesis, glutamine (+ PRPP) => UMP (module M00051, partly present)
1. L-Glutamine => Carbamoyl phosphate. 2 ATP + L-Glutamine + HCO3- + H2O <=> 2 ADP + Orthophosphate + L-Glutamate + Carbamoyl phosphate (R00575, EC 6.3.5.5). Catalysed by carbamoyl-phosphate synthase large subunit: carB (LM596_04200); carbamoyl-phosphate synthase small subunit: LM596_04195.
2. Carbamoyl phosphate => N-Carbamoyl-L-aspartate. Carbamoyl phosphate + L-Aspartate <=> Orthophosphate + N-Carbamoyl-L-aspartate (R01397, EC 2.1.3.2). Catalysed by aspartate carbamoyltransferase catalytic subunit: LM596_04185.
3. N-Carbamoyl-L-aspartate => (S)-Dihydroorotate. (S)-Dihydroorotate + H2O <=> N-Carbamoyl-L-aspartate (R01993, EC 3.5.2.3). Catalysed by dihydroorotase: LM596_04190.
4. (S)-Dihydroorotate => Orotate. (S)-Dihydroorotate + NAD+ <=> Orotate + H+ + NADH (R01869, EC 1.3.1.14). Catalysed by dihydroorotate dehydrogenase (NAD+) catalytic subunit: LM596_04205.
5. Orotate + 5-Phospho-alpha-D-ribose 1-diphosphate => Orotidine 5'-phosphate. Orotidine 5'-phosphate + Diphosphate <=> Orotate + 5-Phospho-alpha-D-ribose 1-diphosphate (R01870, EC 2.4.2.10). Catalysed by orotate phosphoribosyltransferase: LM596_04215.
6. Orotidine 5'-phosphate => UMP. Orotidine 5'-phosphate <=> UMP + CO2 (R00965, EC 4.1.1.23). Catalysed by orotidine-5'-phosphate decarboxylase: pyrF (LM596_04210).

## Further reactions
  L-Glutamate => L-Glutamyl-tRNA(Glu). tRNA(Glu) + L-Glutamate + ATP <=> L-Glutamyl-tRNA(Glu) + Diphosphate + AMP (R05578, EC 6.1.1.24). Catalysed by nondiscriminating glutamyl-tRNA synthetase: LM596_02930.
  Protoporphyrin => Heme. Protoporphyrin + Fe2+ <=> Heme + 2 H+ (R00310, EC 4.98.1.1). Catalysed by protoporphyrin/coproporphyrin ferrochelatase: LM596_10640.
  5-Amino-6-(5'-phospho-D-ribitylamino)uracil => 5-Amino-6-(1-D-ribitylamino)uracil. 5-Amino-6-(5'-phospho-D-ribitylamino)uracil + H2O <=> 5-Amino-6-(1-D-ribitylamino)uracil + Orthophosphate (R07280, EC 3.1.3.104). Catalysed by FMN hydrolase / 5-amino-6-(5-phospho-D-ribitylamino)uracil phosphatase: LM596_01930; 5-amino-6-(5-phospho-D-ribitylamino)uracil phosphatase: LM596_05005.
  Riboflavin => FMN. ATP + Riboflavin <=> ADP + FMN (R00549, EC 2.7.1.26). Catalysed by riboflavin kinase / FMN adenylyltransferase: LM596_00720, ribF (LM596_06610).
  FMN => FAD. ATP + FMN <=> Diphosphate + FAD (R00161, EC 2.7.7.2). Catalysed by riboflavin kinase / FMN adenylyltransferase: LM596_00720, ribF.
  Adenylyl-[sulfur-carrier protein] => Thiocarboxy-[sulfur-carrier protein]. [Enzyme]-S-sulfanylcysteine + Adenylyl-[sulfur-carrier protein] + Reduced acceptor <=> AMP + Thiocarboxy-[sulfur-carrier protein] + [Enzyme]-cysteine + Acceptor (R07461, EC 2.8.1.4). Catalysed by tRNA uracil 4-sulfurtransferase: thiI (LM596_04895).
  4-Amino-2-methyl-5-(phosphooxymethyl)pyrimidine => 4-Amino-5-hydroxymethyl-2-methylpyrimidine diphosphate. ATP + 4-Amino-2-methyl-5-(phosphooxymethyl)pyrimidine <=> ADP + 4-Amino-5-hydroxymethyl-2-methylpyrimidine diphosphate (R04509, EC 2.7.4.7). Catalysed by hydroxymethylpyrimidine/phosphomethylpyrimidine kinase: thiD (LM596_05630).
  2-Methoxy-6-all-trans-polyprenyl-1,4-benzoquinol => 5-Methoxy-2-methyl-3-(all-trans-polyprenyl)benzene-1,4-diol. S-Adenosyl-L-methionine + 2-Methoxy-6-all-trans-polyprenyl-1,4-benzoquinol <=> S-Adenosyl-L-homocysteine + 5-Methoxy-2-methyl-3-(all-trans-polyprenyl)benzene-1,4-diol (R09737, EC 2.1.1.201). Catalysed by demethylmenaquinone methyltransferase / 2-methoxy-6-polyprenyl-1,4-benzoquinol methylase: LM596_10750.
  Cob(II)yrinate a,c diamide => Adenosyl cobyrinate a,c diamide. 2 ATP + 2 Cob(II)yrinate a,c diamide + [Reduced NADPH---hemoprotein reductase] <=> 2 Triphosphate + 2 Adenosyl cobyrinate a,c diamide + [Oxidized NADPH---hemoprotein reductase] (R12184, EC 2.5.1.17). Catalysed by cob(I)alamin adenosyltransferase: LM596_10915.
  Coproporphyrin III => Fe-coproporphyrin III. Fe-coproporphyrin III + 2 H+ <=> Coproporphyrin III + Fe2+ (R11329, EC 4.99.1.9). Catalysed by protoporphyrin/coproporphyrin ferrochelatase: LM596_10640.
  Nicotinate D-ribonucleotide => Deamino-NAD+. ATP + Nicotinate D-ribonucleotide <=> Diphosphate + Deamino-NAD+ (R03005, EC 2.7.7.18). Catalysed by nicotinate-nucleotide adenylyltransferase: LM596_08035.
  Deamino-NAD+ => NAD+. ATP + Deamino-NAD+ + Ammonia <=> AMP + Diphosphate + NAD+ (R00189, EC 6.3.1.5). Catalysed by NAD+ synthase: nadE (LM596_02845).
  D-Fructose 6-phosphate => D-Mannose 6-phosphate. D-Mannose 6-phosphate <=> D-Fructose 6-phosphate (R00772, EC 5.3.1.8). Catalysed by mannose-6-phosphate isomerase: manA (LM596_07020).
  Dihydropteroate => Dihydrofolate. ATP + Dihydropteroate + L-Glutamate <=> ADP + Orthophosphate + Dihydrofolate (R02237, EC 6.3.2.12, 6.3.2.17). Catalysed by dihydrofolate synthase / folylpolyglutamate synthase: LM596_04915.
  Dihydrofolate <=> Tetrahydrofolate. Tetrahydrofolate + NAD+ <=> Dihydrofolate + NADH + H+ (R00936, EC 1.5.1.3). Catalysed by dihydrofolate reductase: LM596_06265.
  Dihydrofolate <=> Tetrahydrofolate. Tetrahydrofolate + NADP+ <=> Dihydrofolate + NADPH + H+ (R00939, EC 1.5.1.3). Catalysed by dihydrofolate reductase: LM596_06265.
  D-Glucose 1-phosphate => UDP-glucose. UTP + D-Glucose 1-phosphate <=> Diphosphate + UDP-glucose (R00289, EC 2.7.7.9). Catalysed by UTP--glucose-1-phosphate uridylyltransferase: galU (LM596_09195).
  UDP-glucose => UDP-glucuronate. UDP-glucose + H2O + 2 NAD+ <=> UDP-glucuronate + 2 NADH + 2 H+ (R00286, EC 1.1.1.22). Catalysed by UDPglucose 6-dehydrogenase: LM596_00545, LM596_04595, LM596_04910.
  2-Oxo-3-hydroxy-4-phosphobutanoate <=> O-Phospho-4-hydroxy-L-threonine. O-Phospho-4-hydroxy-L-threonine + 2-Oxoglutarate <=> 2-Oxo-3-hydroxy-4-phosphobutanoate + L-Glutamate (R05085, EC 2.6.1.52). Catalysed by phosphoserine aminotransferase: serC (LM596_11350).
  2-Dehydropantoate => (R)-Pantoate. (R)-Pantoate + NADP+ <=> 2-Dehydropantoate + NADPH + H+ (R02472, EC 1.1.1.169). Catalysed by 2-dehydropantoate 2-reductase: LM596_00890, LM596_00895.
  Thiamine => Thiamin diphosphate. ATP + Thiamine <=> AMP + Thiamin diphosphate (R00619, EC 2.7.6.2). Catalysed by thiamine pyrophosphokinase: LM596_07800.
  Dethiobiotin => Biotin. Dethiobiotin + Sulfur donor + 2 S-Adenosyl-L-methionine + 2 e- + 2 H+ <=> Biotin + 2 L-Methionine + 2 5'-Deoxyadenosine (R01078, EC 2.8.1.6). Catalysed by biotin synthase: bioB (LM596_00980).
  Phosphoenolpyruvate => (2R)-O-Phospho-3-sulfolactate. (2R)-O-Phospho-3-sulfolactate <=> Sulfite + Phosphoenolpyruvate (R07476, EC 4.4.1.19). Catalysed by phosphosulfolactate synthase: LM596_03095.
  L-Valine <=> 3-Methyl-2-oxobutanoic acid. L-Valine + 2-Oxoglutarate <=> 3-Methyl-2-oxobutanoic acid + L-Glutamate (R01214, EC 2.6.1.42). Catalysed by branched-chain amino acid aminotransferase: LM596_00320.
  D-Ribose 5-phosphate + D-Glyceraldehyde 3-phosphate + L-Glutamine => Pyridoxal phosphate. D-Ribose 5-phosphate + D-Glyceraldehyde 3-phosphate + L-Glutamine <=> Pyridoxal phosphate + L-Glutamate + 3 H2O + Orthophosphate (R10089, EC 4.3.3.6). Catalysed by pyridoxal 5'-phosphate synthase pdxS subunit: pdxS (LM596_10005); pyridoxal 5'-phosphate synthase pdxT subunit: pdxT (LM596_10000).
  Phylloquinone => Phylloquinol. Phylloquinone + NADH + H+ <=> Phylloquinol + NAD+ (R03816, EC 1.6.5.2). Catalysed by NAD(P)H dehydrogenase (quinone): LM596_05820, LM596_12010; NAD(P)H dehydrogenase (quinone): LM596_05895, LM596_11290.
  7,8-Dihydroneopterin 3'-triphosphate => 6-Pyruvoyltetrahydropterin. 7,8-Dihydroneopterin 3'-triphosphate <=> 6-Pyruvoyltetrahydropterin + Triphosphate (R04286, EC 4.2.3.12). Catalysed by 6-pyruvoyltetrahydropterin/6-carboxytetrahydropterin synthase: LM596_04700.
  Menaquinone => Menaquinol. Menaquinone + H+ + NADH <=> Menaquinol + NAD+ (R02964, EC 1.6.5.2). Catalysed by NAD(P)H dehydrogenase (quinone): LM596_05820, LM596_12010; NAD(P)H dehydrogenase (quinone): LM596_05895, LM596_11290.
  NAD+ => NADP+. ATP + NAD+ <=> ADP + NADP+ (R00104, EC 2.7.1.23). Catalysed by NAD+ kinase: LM596_03545.
  Dihydrofolate <=> Folate. Dihydrofolate + NAD+ <=> Folate + NADH + H+ (R02235, EC 1.5.1.3). Catalysed by dihydrofolate reductase: LM596_06265.
  Folate => Tetrahydrofolate. Tetrahydrofolate + 2 NAD+ <=> Folate + 2 NADH + 2 H+ (R00937, EC 1.5.1.3). Catalysed by dihydrofolate reductase: LM596_06265.
  Tetrahydrofolate <=> THF-L-glutamate. ATP + Tetrahydrofolate + L-Glutamate <=> ADP + Orthophosphate + THF-L-glutamate (R00942, EC 6.3.2.17). Catalysed by dihydrofolate synthase / folylpolyglutamate synthase: LM596_04915.
  Folate => Tetrahydrofolate. Tetrahydrofolate + 2 NADP+ <=> Folate + 2 NADPH + 2 H+ (R00940, EC 1.5.1.3). Catalysed by dihydrofolate reductase: LM596_06265.
  Dihydrofolate <=> Folate. Dihydrofolate + NADP+ <=> Folate + NADPH + H+ (R02236, EC 1.5.1.3). Catalysed by dihydrofolate reductase: LM596_06265.
  4-Amino-5-hydroxymethyl-2-methylpyrimidine => 4-Amino-2-methyl-5-(phosphooxymethyl)pyrimidine. ATP + 4-Amino-5-hydroxymethyl-2-methylpyrimidine <=> ADP + 4-Amino-2-methyl-5-(phosphooxymethyl)pyrimidine (R03471, EC 2.7.1.49). Catalysed by hydroxymethylpyrimidine/phosphomethylpyrimidine kinase: thiD.
  Enzyme N6-(dihydrolipoyl)lysine <=> Enzyme N6-(lipoyl)lysine. Enzyme N6-(dihydrolipoyl)lysine + NAD+ <=> Enzyme N6-(lipoyl)lysine + NADH + H+ (R07618, EC 1.8.1.4). Catalysed by dihydrolipoyl dehydrogenase: lpdA (LM596_00460), lpdA (LM596_10175).
  Pyridoxal <=> Pyridoxal phosphate. ATP + Pyridoxal <=> ADP + Pyridoxal phosphate (R00174, EC 2.7.1.35). Catalysed by pyridoxine kinase: LM596_00185.
  L-Methionine => S-Adenosyl-L-methionine. Orthophosphate + Diphosphate + S-Adenosyl-L-methionine <=> ATP + L-Methionine + H2O (R00177, EC 2.5.1.6). Catalysed by S-adenosylmethionine synthetase: LM596_08230.
  Nicotinate => Nicotinate D-ribonucleotide. Nicotinate D-ribonucleotide + Diphosphate + ADP + Orthophosphate <=> Nicotinate + 5-Phospho-alpha-D-ribose 1-diphosphate + ATP + H2O + H+ (R01724, EC 6.3.4.21). Catalysed by nicotinate phosphoribosyltransferase: LM596_02840, LM596_03270.
  Cob(I)alamin => Cobamide coenzyme. ATP + Cob(I)alamin <=> Triphosphate + Cobamide coenzyme (R01492, EC 2.5.1.17). Catalysed by cob(I)alamin adenosyltransferase: LM596_10915.
  Pyridoxine <=> Pyridoxine phosphate. ATP + Pyridoxine <=> ADP + Pyridoxine phosphate (R01909, EC 2.7.1.35). Catalysed by pyridoxine kinase: LM596_00185.
  L-Cysteine => [Enzyme]-S-sulfanylcysteine. [Enzyme]-cysteine + L-Cysteine <=> [Enzyme]-S-sulfanylcysteine + L-Alanine (R07460, EC 2.8.1.7). Catalysed by cysteine desulfurase: LM596_04890, LM596_07320.
  Octanoic acid => [Lipoyl-carrier protein E2]-N6-octanoyl-L-lysine. ATP + Octanoic acid + Lipoyl-carrier protein E2 <=> [Lipoyl-carrier protein E2]-N6-octanoyl-L-lysine + AMP + Diphosphate (R12429, EC 6.3.1.20). Catalysed by lipoate---protein ligase: LM596_00465, LM596_10325.
  7,8-Dihydrobiopterin => Tetrahydrobiopterin. Tetrahydrobiopterin + NADP+ <=> 7,8-Dihydrobiopterin + NADPH + H+ (R11765, EC 1.5.1.3). Catalysed by dihydrofolate reductase: LM596_06265.
  THF-polyglutamate <=> THF-polyglutamate. ATP + THF-polyglutamate(n) + L-Glutamate <=> ADP + Orthophosphate + THF-polyglutamate(n+1) (R04241, EC 6.3.2.17). Catalysed by dihydrofolate synthase / folylpolyglutamate synthase: LM596_04915.

## Modules complete in this genome
  Adenine ribonucleotide biosynthesis, IMP => ADP,ATP (M00049)
  Pyrimidine ribonucleotide biosynthesis, UMP => UDP/UTP,CDP/CTP (M00052)
  C1-unit interconversion, prokaryotes (M00140)
  Coenzyme A biosynthesis, pantothenate => CoA (M00120)
  Pyridoxal phosphate biosynthesis, R5P + glyceraldehyde-3P + glutamine => pyridoxal-P (M00916)
